Pseudomonas aeruginosa UCBPP-PA14 MUC5AC (ccomee/python-file): Lysine biosynthesis
Organism: Pseudomonas aeruginosa UCBPP-PA14
10 reactions and 10 genes.

reaction | equation | compartment | EC | gene rule | PMID
Aspartate kinase | ATP + L-Aspartate + H+ => ADP + 4-Phospho-L-aspartate | cytosol | 2.7.2.4 | lysC [PA14_52580] | -
Aspartate-semialdehyde dehydrogenase | NADPH + 4-Phospho-L-aspartate => NADP + Phosphate + L-Aspartate4-semialdehyde | cytosol | 1.2.1.11 | asd [PA14_23800] | -
Homoserine dehydrogenase (NADPH) | NADPH + H+ + L-Aspartate4-semialdehyde => NADP + L-Homoserine | cytosol | 1.1.1.3 | hom [PA14_16070] | -
Dihydrodipicolinate synthase | Pyruvate + L-Aspartate4-semialdehyde => 2 H2O + H+ + Dihydrodipicolinate | cytosol | 4.2.1.52 | dapA [PA14_51270] | -
Dihydrodipicolinate reductase (NADPH) | NADPH + H+ + Dihydrodipicolinate => NADP + tetrahydrodipicolinate | cytosol | 1.3.1.26 | dapB [PA14_62940] | -
Tetrahydrodipicolinate succinylase | H2O + Succinyl-CoA + tetrahydrodipicolinate => CoA + N-Succinyl-L-2-amino-6-oxopimelate | cytosol | 2.3.1.117 | dapD [PA14_16950] | -
Succinyldiaminopimelate transaminase | L-Glutamate + N-Succinyl-L-2-amino-6-oxopimelate => 2-Oxoglutarate + N-Succinyl-L-2,6-diaminopimelate | cytosol | 2.6.1.17 | dapC [PA14_17030] | -
Succinyl-diaminopimelate desuccinylase | H2O + N-Succinyl-L-2,6-diaminopimelate => Succinate + LL-2,6-Diaminopimelate | cytosol | 3.5.1.18 | dapE [PA14_49380] | -
Diaminopimelate epimerase | LL-2,6-Diaminopimelate => meso-2,6-Diaminopimelate | cytosol | 5.1.1.7 | dapF [PA14_69690] | -
UDP-N-acetylmuramoyl-L-alanyl-D-glutamyl-meso-2,6-diaminopimeloyl-D-alanyl-D-alanine synthetase | ATP + Ala-Ala + UDP-N-acetylmuramoyl-L-alanyl-D-gamma-glutamyl-meso-2-6-diaminopimelate => ADP + Phosphate + H+ + UDP-N-acetylmuramoyl-L-alanyl-D-glutamyl-6-carboxy-L-lysyl-D-alanyl- D-alanine | cytosol | 6.3.2.10, 6.3.2.15 | murF [PA14_57390] | -

Genes: asd, hom, dapB, dapA, lysC, dapE, dapC, dapD, murF, dapF